# Metabolic pathways - Hydrogenophaga pseudoflava (part 5 of 9)
KEGG pathway hpse01100
Organism: Hydrogenophaga pseudoflava (Prokaryotes > Bacteria > Betaproteobacteria > Hydrogenophaga)
Projected from a reference pathway through KEGG orthologs, so not all of it need apply to this organism.

Phenylacetate degradation, phenylaxetate => acetyl-CoA/succinyl-CoA (module M00878, partly present):
1. Phenylacetic acid <=> Phenylacetyl-CoA. ATP + Phenylacetic acid + CoA <=> AMP + Diphosphate + Phenylacetyl-CoA (R02539, EC 6.2.1.30). Catalysed by phenylacetate-CoA ligase: paaK (HPF_04300).
2. Phenylacetyl-CoA <=> 2-(1,2-Epoxy-1,2-dihydrophenyl)acetyl-CoA. Phenylacetyl-CoA + Oxygen + NADPH + H+ <=> 2-(1,2-Epoxy-1,2-dihydrophenyl)acetyl-CoA + H2O + NADP+ (R09838, EC 1.14.13.149). Catalysed by ring-1,2-phenylacetyl-CoA epoxidase subunit PaaA: paaA (HPF_20890); ring-1,2-phenylacetyl-CoA epoxidase subunit PaaB: paaB (HPF_20895); ring-1,2-phenylacetyl-CoA epoxidase subunit PaaC: paaC (HPF_20900); ring-1,2-phenylacetyl-CoA epoxidase subunit PaaD: paaD (HPF_20905); ring-1,2-phenylacetyl-CoA epoxidase subunit PaaE: paaE (HPF_20910).
3. 2-(1,2-Epoxy-1,2-dihydrophenyl)acetyl-CoA <=> 2-Oxepin-2(3H)-ylideneacetyl-CoA (R09837, EC 5.3.3.18). Catalysed by 2-(1,2-epoxy-1,2-dihydrophenyl)acetyl-CoA isomerase: paaG3 (HPF_04290).
4. 2-Oxepin-2(3H)-ylideneacetyl-CoA <=> 3-Oxo-5,6-dehydrosuberyl-CoA semialdehyde. Reaction R09836. No gene is listed for this step.
5. 3-Oxo-5,6-dehydrosuberyl-CoA semialdehyde <=> 3-Oxo-5,6-dehydrosuberyl-CoA. Reaction R09820. No gene is listed for this step.
6. 3-Oxo-5,6-dehydrosuberyl-CoA <=> 5-Carboxy-2-pentenoyl-CoA. 3-Oxo-5,6-dehydrosuberyl-CoA + CoA <=> 5-Carboxy-2-pentenoyl-CoA + Acetyl-CoA (R09839, EC 2.3.1.223). Catalysed by 2-(1,2-epoxy-1,2-dihydrophenyl)acetyl-CoA isomerase: paaG3.
7. 5-Carboxy-2-pentenoyl-CoA <=> (3S)-3-Hydroxyadipyl-CoA. 5-Carboxy-2-pentenoyl-CoA + H2O <=> (3S)-3-Hydroxyadipyl-CoA (R06942, EC 4.2.1.17). Catalysed by enoyl-CoA hydratase: echA2, echA3; 3-hydroxyacyl-CoA dehydrogenase / enoyl-CoA hydratase / 3-hydroxybutyryl-CoA epimerase: fadJ1, fadJ2.
8. (3S)-3-Hydroxyadipyl-CoA <=> 3-Oxoadipyl-CoA. (3S)-3-Hydroxyadipyl-CoA + NAD+ <=> 3-Oxoadipyl-CoA + NADH + H+ (R06941, EC 1.1.1.157, 1.1.1.35). Catalysed by 3-hydroxybutyryl-CoA dehydrogenase: mmgB (HPF_03335), paaH1 (HPF_13540); 3-hydroxyacyl-CoA dehydrogenase / enoyl-CoA hydratase / 3-hydroxybutyryl-CoA epimerase: fadJ1, fadJ2.
9. 3-Oxoadipyl-CoA <=> Succinyl-CoA. Succinyl-CoA + Acetyl-CoA <=> CoA + 3-Oxoadipyl-CoA (R00829, EC 2.3.1.16). Catalysed by acetyl-CoA acyltransferase: fadA2, fadA1.

Shikimate pathway, phosphoenolpyruvate + erythrose-4P => chorismate (module M00022, partly present):
1. Phosphoenolpyruvate + D-Erythrose 4-phosphate <=> 2-Dehydro-3-deoxy-D-arabino-heptonate 7-phosphate. Phosphoenolpyruvate + D-Erythrose 4-phosphate + H2O <=> 2-Dehydro-3-deoxy-D-arabino-heptonate 7-phosphate + Orthophosphate (R01826, EC 2.5.1.54). Catalysed by 3-deoxy-7-phosphoheptulonate synthase: aroG1 (HPF_00455), aroG2 (HPF_04130).
2. 2-Dehydro-3-deoxy-D-arabino-heptonate 7-phosphate <=> 3-Dehydroquinate. 2-Dehydro-3-deoxy-D-arabino-heptonate 7-phosphate <=> 3-Dehydroquinate + Orthophosphate (R03083, EC 4.2.3.4). Catalysed by 3-dehydroquinate synthase: aroB (HPF_19790).
3. 3-Dehydroquinate <=> 3-Dehydroshikimate. 3-Dehydroquinate <=> 3-Dehydroshikimate + H2O (R03084, EC 4.2.1.10). Catalysed by 3-dehydroquinate dehydratase II: aroQ (HPF_16850).
4. 3-Dehydroshikimate <=> Shikimate. Shikimate + NADP+ <=> 3-Dehydroshikimate + NADPH + H+ (R02413, EC 1.1.1.25). Catalysed by shikimate dehydrogenase: aroE2 (HPF_16615), aroE3 (HPF_16825).
5. Shikimate <=> Shikimate 3-phosphate. Reaction R02412. No gene is listed for this step.
6. Shikimate 3-phosphate <=> 5-O-(1-Carboxyvinyl)-3-phosphoshikimate. Phosphoenolpyruvate + Shikimate 3-phosphate <=> Orthophosphate + 5-O-(1-Carboxyvinyl)-3-phosphoshikimate (R03460, EC 2.5.1.19). Catalysed by 3-phosphoshikimate 1-carboxyvinyltransferase: aroA (HPF_17225).
7. 5-O-(1-Carboxyvinyl)-3-phosphoshikimate <=> Chorismate. 5-O-(1-Carboxyvinyl)-3-phosphoshikimate <=> Chorismate + Orthophosphate (R01714, EC 4.2.3.5). Catalysed by chorismate synthase: aroC (HPF_17040).

Formaldehyde assimilation, serine pathway (module M00346, partly present):
1. Glycine <=> L-Serine. 5,10-Methylenetetrahydrofolate + Glycine + H2O <=> Tetrahydrofolate + L-Serine (R00945, EC 2.1.2.1). Catalysed by glycine hydroxymethyltransferase: glyA2 (HPF_16100).
2. L-Serine <=> Hydroxypyruvate. Reaction R00588. No gene is listed for this step.
3. Hydroxypyruvate <=> D-Glycerate. D-Glycerate + NAD+ <=> Hydroxypyruvate + NADH + H+ (R01388, EC 1.1.1.29, 1.1.1.81). Catalysed by glycerate dehydrogenase: hprA2 (HPF_15935); glyoxylate/hydroxypyruvate/2-ketogluconate reductase: ghrB2 (HPF_08265); glyoxylate/hydroxypyruvate reductase: ghrA1 (HPF_16645), ghrA2 (HPF_21030).
4. D-Glycerate <=> 2-Phospho-D-glycerate. D-Glycerate + ATP <=> 2-Phospho-D-glycerate + ADP (R08572, EC 2.7.1.165). Catalysed by glycerate 2-kinase: ttuD1 (HPF_05450), ttuD2 (HPF_15925).
5. 2-Phospho-D-glycerate <=> Phosphoenolpyruvate. Reaction R00658 (eno), as in step 9 of module M00001.
6. Phosphoenolpyruvate <=> Oxaloacetate. Reaction R00345 (ppc), as in step 3 of module M00173.
7. Oxaloacetate <=> (S)-Malate. Reaction R00342 (mdh1), as in step 10 of module M00009.
8. (S)-Malate <=> L-Malyl-CoA. Reaction R01256. No gene is listed for this step.
9. L-Malyl-CoA <=> Glyoxylate. Reaction R00473. No gene is listed for this step.
10. Glyoxylate <=> Glycine. Reaction R00588. No gene is listed for this step.

De novo pyrimidine biosynthesis, glutamine (+ PRPP) => UMP (module M00051, partly present):
1. L-Glutamine <=> Carbamoyl phosphate. 2 ATP + L-Glutamine + HCO3- + H2O <=> 2 ADP + Orthophosphate + L-Glutamate + Carbamoyl phosphate (R00575, EC 6.3.5.5). Catalysed by carbamoyl-phosphate synthase large subunit: carB (HPF_10460); carbamoyl-phosphate synthase small subunit: carA (HPF_10450).
2. Carbamoyl phosphate <=> N-Carbamoyl-L-aspartate. Carbamoyl phosphate + L-Aspartate <=> Orthophosphate + N-Carbamoyl-L-aspartate (R01397, EC 2.1.3.2). Catalysed by aspartate carbamoyltransferase catalytic subunit: pyrB (HPF_04530).
3. N-Carbamoyl-L-aspartate <=> (S)-Dihydroorotate. (S)-Dihydroorotate + H2O <=> N-Carbamoyl-L-aspartate (R01993, EC 3.5.2.3). Catalysed by dihydroorotase: pyrC1 (HPF_03870), pyrC2 (HPF_04540).
4. (S)-Dihydroorotate <=> Orotate. (S)-Dihydroorotate + Quinone <=> Orotate + Hydroquinone (R01868, EC 1.3.5.2). Catalysed by dihydroorotate dehydrogenase: pyrD (HPF_14630).
5. Orotate + 5-Phospho-alpha-D-ribose 1-diphosphate <=> Orotidine 5'-phosphate. Orotidine 5'-phosphate + Diphosphate <=> Orotate + 5-Phospho-alpha-D-ribose 1-diphosphate (R01870, EC 2.4.2.10). Catalysed by orotate phosphoribosyltransferase: pyrE (HPF_01585).
6. Orotidine 5'-phosphate <=> UMP. Orotidine 5'-phosphate <=> UMP + CO2 (R00965, EC 4.1.1.23). Catalysed by orotidine-5'-phosphate decarboxylase: HPF_22200.

Leucine degradation, leucine => acetoacetate + acetyl-CoA (module M00036, partly present):
1. L-Leucine <=> 4-Methyl-2-oxopentanoate. L-Leucine + 2-Oxoglutarate <=> 4-Methyl-2-oxopentanoate + L-Glutamate (R01090, EC 2.6.1.42). Catalysed by branched-chain amino acid aminotransferase: ilvE.
2. 4-Methyl-2-oxopentanoate + Enzyme N6-(lipoyl)lysine => [Dihydrolipoyllysine-residue (2-methylpropanoyl)transferase] S-(3-methylbutanoyl)dihydrolipoyllysine. Reaction R07601 then R07602. No gene is listed for this step.
3. [Dihydrolipoyllysine-residue (2-methylpropanoyl)transferase] S-(3-methylbutanoyl)dihydrolipoyllysine <=> 3-Methylbutanoyl-CoA + Enzyme N6-(dihydrolipoyl)lysine. Reaction R04097. No gene is listed for this step.
4. Enzyme N6-(dihydrolipoyl)lysine <=> Enzyme N6-(lipoyl)lysine. Reaction R07618 (lpdA, lpd), as in step 6 of module M00009.
5. From the product of step 3: 3-Methylbutanoyl-CoA <=> 3-Methylcrotonyl-CoA. 3-Methylbutanoyl-CoA + FAD <=> 3-Methylcrotonyl-CoA + FADH2 (R04095, EC 1.3.8.4, 1.3.8.7). Catalysed by acyl-CoA dehydrogenase: mmgC2, mmgC6, acrC2, mmgC9, acdA3, HPF_12765, bbsG1, mmgC10, HPF_12940, HPF_12980, acrC4, bbsG2; isovaleryl-CoA dehydrogenase: mmgC14 (HPF_13295), mmgC16 (HPF_21145).
6. 3-Methylcrotonyl-CoA <=> 3-Methylglutaconyl-CoA. ATP + 3-Methylcrotonyl-CoA + HCO3- <=> ADP + Orthophosphate + 3-Methylglutaconyl-CoA (R04138, EC 6.4.1.4). Catalysed by 3-methylcrotonyl-CoA carboxylase alpha subunit: accA3 (HPF_12895), accA4 (HPF_12915), accA8 (HPF_21035); 3-methylcrotonyl-CoA carboxylase beta subunit: HPF_12905, HPF_12920, HPF_13095, HPF_21055.
7. 3-Methylglutaconyl-CoA <=> (S)-3-Hydroxy-3-methylglutaryl-CoA. (S)-3-Hydroxy-3-methylglutaryl-CoA <=> 3-Methylglutaconyl-CoA + H2O (R02085, EC 4.2.1.18). Catalysed by methylglutaconyl-CoA hydratase: echA9 (HPF_12900), paaF4 (HPF_21045).
8. (S)-3-Hydroxy-3-methylglutaryl-CoA <=> Acetoacetate. (S)-3-Hydroxy-3-methylglutaryl-CoA <=> Acetyl-CoA + Acetoacetate (R01360, EC 4.1.3.4). Catalysed by hydroxymethylglutaryl-CoA lyase: yngG1 (HPF_12910), yngG2 (HPF_15960), yngG3 (HPF_21025), yngG4 (HPF_21775).

Cobalamin biosynthesis, aerobic, uroporphyrinogen III => precorrin 2 => cobyrinate a,c-diamide (module M00925, partly present):
1. Uroporphyrinogen III <=> Precorrin 2. Reaction R03194 (cysG2, sumT, hemX), as in step 1 of module M00924.
2. Precorrin 2 <=> Precorrin 3A. S-Adenosyl-L-methionine + Precorrin 2 <=> S-Adenosyl-L-homocysteine + Precorrin 3A + H+ (R03948, EC 2.1.1.130). Catalysed by precorrin-2/cobalt-factor-2 C20-methyltransferase: cbiL.
3. Precorrin 3A <=> Precorrin 3B. Reaction R05217. No gene is listed for this step.
4. Precorrin 3B <=> Precorrin 4. Reaction R05180. No gene is listed for this step.
5. Precorrin 4 <=> Precorrin 5. S-Adenosyl-L-methionine + Precorrin 4 <=> S-Adenosyl-L-homocysteine + Precorrin 5 (R05181, EC 2.1.1.133). Catalysed by precorrin-4/cobalt-precorrin-4 C11-methyltransferase: cbiF.
6. Precorrin 5 <=> Precorrin 6X. Reaction R05219. No gene is listed for this step.
7. Precorrin 6X <=> Precorrin 6Y. Reaction R05150. No gene is listed for this step.
8. Precorrin 6Y <=> Precorrin 8X. 2 S-Adenosyl-L-methionine + Precorrin 6Y <=> 2 S-Adenosyl-L-homocysteine + Precorrin 8X + CO2 (R05149, EC 2.1.1.132). Catalysed by precorrin-6B C5,15-methyltransferase / cobalt-precorrin-6B C5,C15-methyltransferase: cobL.
9. Precorrin 8X <=> Hydrogenobyrinate (R05177, EC 5.4.99.61). Catalysed by precorrin-8X/cobalt-precorrin-8 methylmutase: cobH.
10. Hydrogenobyrinate <=> Hydrogenobyrinate a,c diamide. Hydrogenobyrinate + 2 L-Glutamine + 2 ATP + 2 H2O <=> Hydrogenobyrinate a,c diamide + 2 Orthophosphate + 2 L-Glutamate + 2 ADP (R05224, EC 6.3.5.9). Catalysed by cobyrinic acid a,c-diamide synthase: cobB.
11. Hydrogenobyrinate a,c diamide <=> Cob(II)yrinate a,c diamide. Reaction R05227. No gene is listed for this step.

NAD biosynthesis, tryptophan => quinolinate => NAD (module M00912, partly present):
1. L-Tryptophan <=> L-Formylkynurenine. L-Tryptophan + Oxygen <=> L-Formylkynurenine (R00678, EC 1.13.11.11). Catalysed by tryptophan 2,3-dioxygenase: kynA (HPF_07040).
2. L-Formylkynurenine <=> L-Kynurenine. L-Formylkynurenine + H2O <=> Formate + L-Kynurenine (R01959, EC 3.5.1.9). Catalysed by arylformamidase: kynB3 (HPF_07050).
3. L-Kynurenine <=> 3-Hydroxy-L-kynurenine. Reaction R01960. No gene is listed for this step.
4. 3-Hydroxy-L-kynurenine <=> 3-Hydroxyanthranilate. 3-Hydroxy-L-kynurenine + H2O <=> 3-Hydroxyanthranilate + L-Alanine (R02668, EC 3.7.1.3). Catalysed by kynureninase: kynU (HPF_07045).
5. 3-Hydroxyanthranilate <=> 2-Amino-3-carboxymuconate semialdehyde. Reaction R02665. No gene is listed for this step.
6. 2-Amino-3-carboxymuconate semialdehyde <=> Quinolinate. Quinolinate + H2O <=> 2-Amino-3-carboxymuconate semialdehyde (R04293). Non-enzymatic.
7. Quinolinate <=> Nicotinate D-ribonucleotide. Reaction R03348 (nadC), as in step 3 of module M00115.
8. Nicotinate D-ribonucleotide <=> Deamino-NAD+. Reaction R03005 (nadD, HPF_00050), as in step 4 of module M00115.
9. Deamino-NAD+ <=> NAD+. Reaction R00257 (nadE1, nadE2), as in step 5 of module M00115.

Thiamine biosynthesis, prokaryotes, AIR (+ DXP/glycine) => TMP/TPP (module M00895, partly present):
1. Sulfur-carrier protein <=> Adenylyl-[sulfur-carrier protein]. Reaction R07459. No gene is listed for this step.
2. Adenylyl-[sulfur-carrier protein] <=> Thiocarboxy-[sulfur-carrier protein]. Reaction R07461. No gene is listed for this step.
3. New starting compound: Glycine <=> Iminoglycine. Glycine + Oxygen <=> Iminoglycine + Hydrogen peroxide (R07463, EC 1.4.3.19). Catalysed by glycine oxidase: HPF_05625.
4. 1-Deoxy-D-xylulose 5-phosphate + Iminoglycine + Thiocarboxy-[sulfur-carrier protein] <=> 2-[(2R,5Z)-2-Carboxy-4-methylthiazol-5(2H)-ylidene]ethyl phosphate. 1-Deoxy-D-xylulose 5-phosphate + Iminoglycine + Thiocarboxy-[sulfur-carrier protein] <=> 2-[(2R,5Z)-2-Carboxy-4-methylthiazol-5(2H)-ylidene]ethyl phosphate + Sulfur-carrier protein + 2 H2O (R10247, EC 2.8.1.10). Catalysed by thiazole synthase: thiG (HPF_05595).
5. 2-[(2R,5Z)-2-Carboxy-4-methylthiazol-5(2H)-ylidene]ethyl phosphate <=> 2-(2-Carboxy-4-methylthiazol-5-yl)ethyl phosphate. Reaction R09977. No gene is listed for this step.
6. New starting compound: Aminoimidazole ribotide <=> 4-Amino-2-methyl-5-(phosphooxymethyl)pyrimidine. Aminoimidazole ribotide + S-Adenosyl-L-methionine <=> 4-Amino-2-methyl-5-(phosphooxymethyl)pyrimidine + 5'-Deoxyadenosine + L-Methionine + Formate + CO (R03472, EC 4.1.99.17). Catalysed by phosphomethylpyrimidine synthase: thiC (HPF_05630).
7. 4-Amino-2-methyl-5-(phosphooxymethyl)pyrimidine <=> 4-Amino-5-hydroxymethyl-2-methylpyrimidine diphosphate. ATP + 4-Amino-2-methyl-5-(phosphooxymethyl)pyrimidine <=> ADP + 4-Amino-5-hydroxymethyl-2-methylpyrimidine diphosphate (R04509, EC 2.7.4.7). Catalysed by hydroxymethylpyrimidine/phosphomethylpyrimidine kinase: thiD1 (HPF_04475); hydroxymethylpyrimidine kinase / phosphomethylpyrimidine kinase / thiamine-phosphate diphosphorylase: thiD2 (HPF_05590).
8. 4-Amino-5-hydroxymethyl-2-methylpyrimidine diphosphate + 2-(2-Carboxy-4-methylthiazol-5-yl)ethyl phosphate <=> Thiamin monophosphate. 4-Amino-5-hydroxymethyl-2-methylpyrimidine diphosphate + 2-(2-Carboxy-4-methylthiazol-5-yl)ethyl phosphate <=> Thiamin monophosphate + Diphosphate + CO2 (R10712, EC 2.5.1.3). Catalysed by hydroxymethylpyrimidine kinase / phosphomethylpyrimidine kinase / thiamine-phosphate diphosphorylase: thiD2.
9. Thiamin monophosphate <=> Thiamin diphosphate. ATP + Thiamin monophosphate <=> ADP + Thiamin diphosphate (R00617, EC 2.7.4.16). Catalysed by thiamine-monophosphate kinase: thiL (HPF_21645).

PreQ1 biosynthesis, GTP => 7-Aminomethyl-7-deazaguanine (module M00988, partly present):
1. GTP <=> Formamidopyrimidine nucleoside triphosphate. Reaction R00428 (folE), as in step 1 of module M00126.
2. Formamidopyrimidine nucleoside triphosphate <=> 2,5-Diaminopyrimidine nucleoside triphosphate. Reaction R05046 (folE), as in step 2 of module M00126.
3. 2,5-Diaminopyrimidine nucleoside triphosphate <=> 2,5-Diamino-6-(5'-triphosphoryl-3',4'-trihydroxy-2'-oxopentyl)-amino-4-oxopyrimidine. Reaction R05048 (folE), as in step 3 of module M00126.
4. 2,5-Diamino-6-(5'-triphosphoryl-3',4'-trihydroxy-2'-oxopentyl)-amino-4-oxopyrimidine <=> 7,8-Dihydroneopterin 3'-triphosphate. Reaction R04639 (folE), as in step 4 of module M00126.
5. 7,8-Dihydroneopterin 3'-triphosphate <=> 6-Carboxy-5,6,7,8-tetrahydropterin. Reaction R09959. No gene is listed for this step.
6. 6-Carboxy-5,6,7,8-tetrahydropterin <=> 7-Carboxy-7-carbaguanine. Reaction R10002. No gene is listed for this step.
7. 7-Carboxy-7-carbaguanine <=> 7-Cyano-7-carbaguanine. 2 ATP + Ammonia + 7-Carboxy-7-carbaguanine <=> 2 AMP + 2 Diphosphate + 7-Cyano-7-carbaguanine (R09978, EC 6.3.4.20). Catalysed by 7-cyano-7-deazaguanine synthase: queC (HPF_20150).
8. 7-Cyano-7-carbaguanine <=> 7-Aminomethyl-7-carbaguanine. 7-Aminomethyl-7-carbaguanine + 2 NADP+ <=> 7-Cyano-7-carbaguanine + 2 NADPH + 2 H+ (R07605, EC 1.7.1.13). Catalysed by 7-cyano-7-deazaguanine reductase: queF (HPF_04890).

Pyridoxal phosphate biosynthesis, erythrose-4P => pyridoxal-P (module M00124, partly present):
1. D-Erythrose 4-phosphate <=> 4-Phospho-D-erythronate. Reaction R01825. No gene is listed for this step.
2. 4-Phospho-D-erythronate <=> 2-Oxo-3-hydroxy-4-phosphobutanoate. Reaction R04210. No gene is listed for this step.
3. 2-Oxo-3-hydroxy-4-phosphobutanoate <=> O-Phospho-4-hydroxy-L-threonine. O-Phospho-4-hydroxy-L-threonine + 2-Oxoglutarate <=> 2-Oxo-3-hydroxy-4-phosphobutanoate + L-Glutamate (R05085, EC 2.6.1.52). Catalysed by phosphoserine aminotransferase: serC.
4. O-Phospho-4-hydroxy-L-threonine <=> 2-Amino-3-oxo-4-phosphonooxybutyrate. O-Phospho-4-hydroxy-L-threonine + NAD+ <=> 2-Amino-3-oxo-4-phosphonooxybutyrate + NADH + H+ (R05681, EC 1.1.1.262). Catalysed by 4-hydroxythreonine-4-phosphate dehydrogenase: pdxA2 (HPF_19620).
5. 2-Amino-3-oxo-4-phosphonooxybutyrate <=> 3-Amino-2-oxopropyl phosphate. 2-Amino-3-oxo-4-phosphonooxybutyrate <=> 3-Amino-2-oxopropyl phosphate + CO2 (R07406, EC 1.1.1.262). Catalysed by 4-hydroxythreonine-4-phosphate dehydrogenase: pdxA2.
6. 3-Amino-2-oxopropyl phosphate <=> Pyridoxine phosphate. 3-Amino-2-oxopropyl phosphate + 1-Deoxy-D-xylulose 5-phosphate <=> Pyridoxine phosphate + Orthophosphate + 2 H2O (R05838, EC 2.6.99.2). Catalysed by pyridoxine 5-phosphate synthase: pdxJ (HPF_18635).
7. Pyridoxine phosphate <=> Pyridoxal phosphate. Pyridoxine phosphate + Oxygen <=> Hydrogen peroxide + Pyridoxal phosphate (R00278, EC 1.4.3.5). Catalysed by pyridoxamine 5'-phosphate oxidase: pdxH (HPF_07170).

Methylcitrate cycle (module M00982, partly present):
1. Oxaloacetate + Propanoyl-CoA <=> 2-Methylcitrate. Reaction R00931. No gene is listed for this step.
2. 2-Methylcitrate <=> 2-Methyl-trans-aconitate. Reaction R11263. No gene is listed for this step.
3. 2-Methyl-trans-aconitate <=> (Z)-But-2-ene-1,2,3-tricarboxylate. Reaction R11264. No gene is listed for this step.
4. (Z)-But-2-ene-1,2,3-tricarboxylate <=> (2S,3R)-3-Hydroxybutane-1,2,3-tricarboxylate. (2S,3R)-3-Hydroxybutane-1,2,3-tricarboxylate <=> (Z)-But-2-ene-1,2,3-tricarboxylate + H2O (R04425, EC 4.2.1.99). Catalysed by aconitate hydratase 2 / 2-methylisocitrate dehydratase: acnB; aconitate hydratase A / 2-methylisocitrate dehydratase: acoA.
5. (2S,3R)-3-Hydroxybutane-1,2,3-tricarboxylate <=> Succinate. (2S,3R)-3-Hydroxybutane-1,2,3-tricarboxylate <=> Pyruvate + Succinate (R00409, EC 4.1.3.30). Catalysed by isocitrate/methylisocitrate lyase: aceA.
6. Succinate <=> Fumarate. Reaction R02164 (sdhA, sdhB1, sdhB2, sdhC, sdhD), as in step 8 of module M00009.
7. Fumarate <=> (S)-Malate. Reaction R01082 (fumA, fumC), as in step 9 of module M00009.
8. (S)-Malate <=> Oxaloacetate. Reaction R00342 (mdh1), as in step 10 of module M00009.

Tyrosine degradation, tyrosine => homogentisate (module M00044, partly present):
1. L-Tyrosine <=> 3-(4-Hydroxyphenyl)pyruvate. Reaction R00734 (hisC1, pat, hisC2, tyrB), as in step 3 of module M00025.
2. 3-(4-Hydroxyphenyl)pyruvate <=> Homogentisate. 3-(4-Hydroxyphenyl)pyruvate + Oxygen <=> Homogentisate + CO2 (R02521, EC 1.13.11.27). Catalysed by 4-hydroxyphenylpyruvate dioxygenase: hpd1 (HPF_17010), hpd2 (HPF_21230).
3. Homogentisate <=> 4-Maleylacetoacetate. Reaction R02519. No gene is listed for this step.
4. 4-Maleylacetoacetate <=> 4-Fumarylacetoacetate (R03181, EC 5.2.1.2). Catalysed by maleylacetoacetate isomerase: nagL (HPF_14805).
5. 4-Fumarylacetoacetate <=> Acetoacetate + Fumarate. Acetoacetate + Fumarate <=> 4-Fumarylacetoacetate + H2O (R01364, EC 3.7.1.2). Catalysed by fumarylacetoacetase: HPF_00805; fumarylacetoacetate (FAA) hydrolase: HPF_02740.

Benzoate degradation, benzoate => catechol / methylbenzoate => methylcatechol (module M00551, partly present):
1. Benzoate <=> (1R,6S)-1,6-Dihydroxycyclohexa-2,4-diene-1-carboxylate. Reaction R05621. No gene is listed for this step.
2. (1R,6S)-1,6-Dihydroxycyclohexa-2,4-diene-1-carboxylate <=> Catechol. (1R,6S)-1,6-Dihydroxycyclohexa-2,4-diene-1-carboxylate + NAD+ <=> Catechol + NADH + CO2 + H+ (R00813, EC 1.3.1.25). Catalysed by dihydroxycyclohexadiene carboxylate dehydrogenase: lvr (HPF_01835).
3. New starting compound: Toluate <=> cis-1,2-Dihydroxy-4-methylcyclohexa-3,5-diene-1-carboxylate. Reaction R05290. No gene is listed for this step.
4. cis-1,2-Dihydroxy-4-methylcyclohexa-3,5-diene-1-carboxylate <=> 4-Methylcatechol. cis-1,2-Dihydroxy-4-methylcyclohexa-3,5-diene-1-carboxylate + NAD+ <=> 4-Methylcatechol + CO2 + NADH + H+ (R05292, EC 1.3.1.67). Catalysed by dihydroxycyclohexadiene carboxylate dehydrogenase: lvr.
5. New starting compound: o-Toluate <=> 1,2-Dihydroxy-6-methylcyclohexa-3,5-dienecarboxylate. Reaction R05428. No gene is listed for this step.
6. 1,2-Dihydroxy-6-methylcyclohexa-3,5-dienecarboxylate <=> 2,3-Dihydroxytoluene. 1,2-Dihydroxy-6-methylcyclohexa-3,5-dienecarboxylate + NAD+ <=> 2,3-Dihydroxytoluene + NADH + CO2 + H+ (R05314, EC 1.3.1.68). Catalysed by dihydroxycyclohexadiene carboxylate dehydrogenase: lvr.
7. New starting compound: m-Methylbenzoate <=> 1,6-Dihydroxy-5-methylcyclohexa-2,4-dienecarboxylate. Reaction R05665. No gene is listed for this step.
8. 1,6-Dihydroxy-5-methylcyclohexa-2,4-dienecarboxylate <=> 2,3-Dihydroxytoluene. 1,6-Dihydroxy-5-methylcyclohexa-2,4-dienecarboxylate + NAD+ <=> 2,3-Dihydroxytoluene + CO2 + NADH + H+ (R05309, EC 1.3.1.-). Catalysed by dihydroxycyclohexadiene carboxylate dehydrogenase: lvr.

GABA (gamma-Aminobutyrate) shunt (module M00027, partly present):
1. L-Glutamate <=> 4-Aminobutanoate. Reaction R00261. No gene is listed for this step.
2. 4-Aminobutanoate <=> Succinate semialdehyde. 4-Aminobutanoate + 2-Oxoglutarate <=> Succinate semialdehyde + L-Glutamate (R01648, EC 2.6.1.19). Catalysed by 4-aminobutyrate aminotransferase / (S)-3-amino-2-methylpropionate transaminase / 5-aminovalerate transaminase: davT.
3. Succinate semialdehyde <=> Succinate. Succinate semialdehyde + NAD+ + H2O <=> Succinate + NADH + H+ (R00713, EC 1.2.1.16). Catalysed by succinate-semialdehyde dehydrogenase / glutarate-semialdehyde dehydrogenase: araE, gabD. Alternatively: Succinate semialdehyde + NADP+ + H2O <=> Succinate + NADPH + H+ (R00714, EC 1.2.1.16, 1.2.1.79). Catalysed by succinate-semialdehyde dehydrogenase / glutarate-semialdehyde dehydrogenase: araE, gabD.

Methionine degradation (module M00035, partly present):
1. L-Methionine <=> S-Adenosyl-L-methionine. Orthophosphate + Diphosphate + S-Adenosyl-L-methionine <=> ATP + L-Methionine + H2O (R00177, EC 2.5.1.6). Catalysed by S-adenosylmethionine synthetase: metK (HPF_19875).
2. S-Adenosyl-L-methionine <=> S-Adenosyl-L-homocysteine. S-Adenosyl-L-methionine + DNA cytosine <=> S-Adenosyl-L-homocysteine + 5-Methylcytosine in DNA (R04858, EC 2.1.1.37). Catalysed by DNA (cytosine-5)-methyltransferase 1: hpaIIM (HPF_11760), bspRIM (HPF_11785).
3. S-Adenosyl-L-homocysteine <=> L-Homocysteine. S-Adenosyl-L-homocysteine + H2O <=> Adenosine + L-Homocysteine (R00192, EC 3.13.2.1). Catalysed by adenosylhomocysteinase: ahcY (HPF_20945).
4. L-Serine + L-Homocysteine <=> L-Cystathionine. Reaction R01290. No gene is listed for this step.

C1-unit interconversion, prokaryotes (module M00140, partly present):
1. Tetrahydrofolate <=> 5,10-Methylenetetrahydrofolate. Reaction R00945 (glyA2), as in step 1 of module M00346.
2. 5,10-Methylenetetrahydrofolate <=> 5,10-Methenyltetrahydrofolate. 5,10-Methylenetetrahydrofolate + NADP+ <=> 5,10-Methenyltetrahydrofolate + NADPH (R01220, EC 1.5.1.5). Catalysed by methylenetetrahydrofolate dehydrogenase (NADP+) / methenyltetrahydrofolate cyclohydrolase: folD (HPF_10490).
3. 5,10-Methenyltetrahydrofolate <=> 10-Formyltetrahydrofolate. 5,10-Methenyltetrahydrofolate + H2O <=> 10-Formyltetrahydrofolate + H+ (R01655, EC 3.5.4.9). Catalysed by methylenetetrahydrofolate dehydrogenase (NADP+) / methenyltetrahydrofolate cyclohydrolase: folD.
4. 10-Formyltetrahydrofolate <=> Tetrahydrofolate. Reaction R00943. No gene is listed for this step.

Assimilatory sulfate reduction, sulfate => H2S (module M00176, partly present):
1. Sulfate <=> Adenylyl sulfate. ATP + Sulfate <=> Diphosphate + Adenylyl sulfate (R00529, EC 2.7.7.4). Catalysed by sulfate adenylyltransferase subunit 1: cysN (HPF_13705); sulfate adenylyltransferase subunit 2: cysD (HPF_13700).
2. Adenylyl sulfate <=> 3'-Phosphoadenylyl sulfate. Reaction R00509. No gene is listed for this step.
3. 3'-Phosphoadenylyl sulfate <=> Sulfite. Thioredoxin + 3'-Phosphoadenylyl sulfate <=> Thioredoxin disulfide + Sulfite + Adenosine 3',5'-bisphosphate (R02021, EC 1.8.4.8). Catalysed by phosphoadenosine phosphosulfate reductase: cysH (HPF_13695).
4. Sulfite <=> Hydrogen sulfide. Hydrogen sulfide + 3 NADP+ + 3 H2O <=> Sulfite + 3 NADPH + 3 H+ (R00858, EC 1.8.1.2). Catalysed by sulfite reductase (NADPH) flavoprotein alpha-component: HPF_15310; sulfite reductase (NADPH) hemoprotein beta-component: sir (HPF_13685).

Isoleucine biosynthesis, pyruvate => 2-oxobutanoate (module M00535, partly present):
1. Pyruvate <=> (R)-2-Methylmalate. Reaction R07399. No gene is listed for this step.
2. (R)-2-Methylmalate <=> 2-Methylmaleate. (R)-2-Methylmalate <=> 2-Methylmaleate + H2O (R03896, EC 4.2.1.35). Catalysed by 3-isopropylmalate/(R)-2-methylmalate dehydratase large subunit: leuC; 3-isopropylmalate/(R)-2-methylmalate dehydratase small subunit: leuD1.
3. 2-Methylmaleate <=> D-erythro-3-Methylmalate. 2-Methylmaleate + H2O <=> D-erythro-3-Methylmalate (R03898, EC 4.2.1.35). Catalysed by 3-isopropylmalate/(R)-2-methylmalate dehydratase large subunit: leuC; 3-isopropylmalate/(R)-2-methylmalate dehydratase small subunit: leuD1.
4. D-erythro-3-Methylmalate <=> 2-Oxobutanoate. 2-Oxobutanoate + CO2 + NADH + H+ <=> D-erythro-3-Methylmalate + NAD+ (R00994, EC 1.1.1.85). Catalysed by 3-isopropylmalate dehydrogenase: leuB.

Benzoate degradation, cyclohexanecarboxylic acid =>pimeloyl-CoA (module M00540, partly present):
1. Cyclohexane-1-carboxylate <=> Cyclohexane-1-carbonyl-CoA. Reaction R05620. No gene is listed for this step.
2. Cyclohexane-1-carbonyl-CoA <=> Cyclohex-1-ene-1-carbonyl-CoA. Cyclohexane-1-carbonyl-CoA + Acceptor <=> Cyclohex-1-ene-1-carbonyl-CoA + Reduced acceptor (R05619, EC 1.3.-.-). Catalysed by cyclohexanecarboxyl-CoA dehydrogenase: acdA4 (HPF_12930).
3. Cyclohex-1-ene-1-carbonyl-CoA <=> 2-Hydroxycyclohexane-1-carbonyl-CoA. Reaction R05600. No gene is listed for this step.
4. 2-Hydroxycyclohexane-1-carbonyl-CoA <=> 2-Oxocyclohexane-1-carbonyl-CoA. 2-Hydroxycyclohexane-1-carbonyl-CoA + NAD+ <=> 2-Oxocyclohexane-1-carbonyl-CoA + NADH + H+ (R05582, EC 1.1.1.-). Catalysed by 2-hydroxycyclohexanecarboxyl-CoA dehydrogenase: fabG8 (HPF_13020).
5. 2-Oxocyclohexane-1-carbonyl-CoA <=> Pimeloyl-CoA. 2-Oxocyclohexane-1-carbonyl-CoA + H2O <=> Pimeloyl-CoA (R05592, EC 3.1.2.-). Catalysed by 2-ketocyclohexanecarboxyl-CoA hydrolase: menB1 (HPF_12665), menB2 (HPF_13025).

Assimilatory nitrate reduction, nitrate => ammonia (module M00531, partly present):
1. Nitrate <=> Nitrite. Reaction R00798 (narG, narH, narV), as in step 1 of module M00529.
2. Nitrite <=> Ammonia. Ammonia + 3 NAD+ + 2 H2O <=> Nitrite + 3 NADH + 3 H+ (R00787, EC 1.7.1.4). Catalysed by nitrite reductase [NAD(P)H] small subunit: nasE (HPF_18280); nitrite reductase [NAD(P)H] large subunit: nasD (HPF_18270). Alternatively: Ammonia + 3 NADP+ + 2 H2O <=> Nitrite + 3 NADPH + 3 H+ (R00789, EC 1.7.1.4). Catalysed by nitrite reductase [NAD(P)H] small subunit: nasE; nitrite reductase [NAD(P)H] large subunit: nasD.

Thiamine salvage pathway, HMP/HET => TMP (module M00899, partly present):
1. 5-(2-Hydroxyethyl)-4-methylthiazole <=> 4-Methyl-5-(2-phosphooxyethyl)thiazole. Reaction R04448. No gene is listed for this step.
2. New starting compound: 4-Amino-5-hydroxymethyl-2-methylpyrimidine <=> 4-Amino-2-methyl-5-(phosphooxymethyl)pyrimidine. ATP + 4-Amino-5-hydroxymethyl-2-methylpyrimidine <=> ADP + 4-Amino-2-methyl-5-(phosphooxymethyl)pyrimidine (R03471, EC 2.7.1.49). Catalysed by hydroxymethylpyrimidine/phosphomethylpyrimidine kinase: thiD1; hydroxymethylpyrimidine kinase / phosphomethylpyrimidine kinase / thiamine-phosphate diphosphorylase: thiD2.
3. 4-Amino-2-methyl-5-(phosphooxymethyl)pyrimidine <=> 4-Amino-5-hydroxymethyl-2-methylpyrimidine diphosphate. Reaction R04509 (thiD1, thiD2), as in step 7 of module M00895.
4. 4-Amino-5-hydroxymethyl-2-methylpyrimidine diphosphate + 4-Methyl-5-(2-phosphooxyethyl)thiazole <=> Thiamin monophosphate. 4-Amino-5-hydroxymethyl-2-methylpyrimidine diphosphate + 4-Methyl-5-(2-phosphooxyethyl)thiazole <=> Diphosphate + Thiamin monophosphate (R03223, EC 2.5.1.3). Catalysed by hydroxymethylpyrimidine kinase / phosphomethylpyrimidine kinase / thiamine-phosphate diphosphorylase: thiD2.

Dimethylsulfoniopropionate (DMSP) degradation, demethylation pathway, DMSP => methanethiol (module M00990, partly present):
1. S,S-Dimethyl-beta-propiothetin <=> 3-(Methylthio)propanoate. Reaction R10333. No gene is listed for this step.
2. 3-(Methylthio)propanoate <=> 3-(Methylthio)propanoyl-CoA. ATP + 3-(Methylthio)propanoate + CoA <=> AMP + Diphosphate + 3-(Methylthio)propanoyl-CoA (R10820, EC 6.2.1.44). Catalysed by 3-(methylthio)propionyl---CoA ligase: HPF_06030, HPF_08205, HPF_13180.
3. 3-(Methylthio)propanoyl-CoA <=> 3-(Methylthio)acryloyl-CoA. 3-(Methylthio)propanoyl-CoA + Acceptor <=> 3-(Methylthio)acryloyl-CoA + Reduced acceptor (R11130, EC 1.3.99.41). Catalysed by 3-(methylsulfanyl)propanoyl-CoA dehydrogenase: mmgC1 (HPF_03490), acrC1 (HPF_08665).
4. 3-(Methylthio)acryloyl-CoA <=> Methanethiol + Acetaldehyde. 3-(Methylthio)acryloyl-CoA + 2 H2O <=> Acetaldehyde + Methanethiol + CoA + CO2 (R10936, EC 4.2.1.155). Catalysed by (methylthio)acryloyl-CoA hydratase: paaF3 (HPF_07975).

UDP-MurNAc biosynthesis, anhMurNAc => UDP-MurNAc (module M00996, partly present):
1. 1,6-Anhydro-N-acetyl-beta-muramate <=> N-Acetylmuramic acid 6-phosphate. Reaction R12755. No gene is listed for this step.
2. N-Acetylmuramic acid 6-phosphate <=> N-Acetylmuramate. N-Acetylmuramic acid 6-phosphate + H2O <=> N-Acetylmuramate + Orthophosphate (R11785, EC 3.1.3.105). Catalysed by N-acetyl-D-muramate 6-phosphate phosphatase: gph2 (HPF_17185).
